Pathway: Oxidative phosphorylation - Pseudomonas putida F1
KEGG pathway ppf00190
Organism: Pseudomonas putida F1 (Prokaryotes > Bacteria > other Gammaproteobacteria > Pseudomonas)
Projected from a reference pathway through KEGG orthologs, so not all of it need apply to this organism.
Class: Metabolism > Energy metabolism

[Reactions]
* Succinate + Quinone => Fumarate + Hydroquinone. Quinone + Succinate <=> Hydroquinone + Fumarate (R02164, EC 1.3.5.1). Catalysed by succinate dehydrogenase flavoprotein subunit: Pput_1663; succinate dehydrogenase iron-sulfur subunit: Pput_1664; succinate dehydrogenase cytochrome b subunit: Pput_1661; succinate dehydrogenase membrane anchor subunit: Pput_1662.
* Ubiquinone + NADH + H+ => Ubiquinol + NAD+. Ubiquinone + NADH + H+ + 4 H+ <=> Ubiquinol + NAD+ + 4 H+ (R11945, EC 7.1.1.2). Catalysed by NADH-quinone oxidoreductase subunit A: Pput_1746; NADH-quinone oxidoreductase subunit B: Pput_1745; NADH-quinone oxidoreductase subunit E: Pput_1743; NADH-quinone oxidoreductase subunit F: Pput_1742; NADH-quinone oxidoreductase subunit G: Pput_1741; NADH-quinone oxidoreductase subunit H: Pput_1740; NADH-quinone oxidoreductase subunit I: Pput_1739; NADH-quinone oxidoreductase subunit J: Pput_1738; NADH-quinone oxidoreductase subunit K: Pput_1737; NADH-quinone oxidoreductase subunit L: Pput_1736; NADH-quinone oxidoreductase subunit M: Pput_1735; NADH-quinone oxidoreductase subunit N: Pput_1734; NADH-quinone oxidoreductase subunit C/D: Pput_1744.

[Other genes on the map]
* Pput_0119: Cytochrome c oxidase, subunit II [K02275; EC 7.1.1.9]
* Pput_0120: Cytochrome c oxidase, subunit I [K02274; EC 7.1.1.9]
* Pput_0121: cytochrome c oxidase assembly protein CtaG/Cox11 [K02258]
* Pput_0122: cytochrome c oxidase, subunit III [K02276; EC 7.1.1.9]
* Pput_0126: cytochrome oxidase assembly [K02259; EC 1.17.99.9]
* Pput_0127: protoheme IX farnesyltransferase [K02257; EC 2.5.1.141]
* Pput_0304: protein of unknown function DUF344 [K22468; EC 2.7.4.34]
* Pput_0577: Inorganic diphosphatase [K01507; EC 3.6.1.1]
* Pput_0666: FAD-dependent pyridine nucleotide-disulfide oxidoreductase [K03885; EC 1.6.5.9]
* Pput_0746: protein of unknown function DUF344 [K22468; EC 2.7.4.34]
* Pput_0835: cytochrome bo3 quinol oxidase subunit 2 [K02297; EC 7.1.1.3]
* Pput_0836: cytochrome bo3 quinol oxidase subunit 1 apoprotein [K02298; EC 7.1.1.3]
* Pput_0837: cytochrome bo3 quinol oxidase subunit 3 [K02299]
* Pput_0838: cytochrome bo3 quinol oxidase subunit 4 [K02300]
* Pput_0839: protoheme IX farnesyltransferase [K02257; EC 2.5.1.141]
* Pput_1610: cytochrome c oxidase, cbb3-type, subunit III [K00406]
* Pput_1611: Cbb3-type cytochrome oxidase component [K00407]
* Pput_1612: cytochrome c oxidase, cbb3-type, subunit II [K00405]
* Pput_1613: cytochrome c oxidase, cbb3-type, subunit I [K00404; EC 7.1.1.9]
* Pput_1615: cytochrome c oxidase, cbb3-type, subunit III [K00406]
* Pput_1616: hypothetical protein [K00407]
* Pput_1617: cytochrome c oxidase, cbb3-type, subunit II [K00405]
* Pput_1618: cytochrome c oxidase, cbb3-type, subunit I [K00404; EC 7.1.1.9]
* Pput_2092: FAD-dependent pyridine nucleotide-disulfide oxidoreductase [K03885; EC 1.6.5.9]
* Pput_2822: FAD-dependent pyridine nucleotide-disulfide oxidoreductase [K03885; EC 1.6.5.9]
* Pput_4405: Cytochrome c1-like protein [K00413]
* Pput_4406: Cytochrome b/b6, N-terminal domain protein [K00412]
* Pput_4407: ubiquinol-cytochrome c reductase, iron-sulfur subunit [K00411; EC 7.1.1.8]
* Pput_4512: cytochrome bd quinol oxidase subunit 2 apoprotein [K00426; EC 7.1.1.7]
* Pput_4513: cytochrome bd quinol oxidase subunit 1 apoprotein [K00425; EC 7.1.1.7]
* Pput_5126: Polyphosphate kinase [K00937; EC 2.7.4.1]
* Pput_5294: ATP synthase F1 subcomplex epsilon subunit [K02114]
* Pput_5295: ATP synthase F1, beta subunit [K02112; EC 7.1.2.2, 7.2.2.1]
* Pput_5296: ATP synthase F1 subcomplex gamma subunit [K02115]
* Pput_5297: ATP synthase F1, alpha subunit [K02111; EC 7.1.2.2, 7.2.2.1]
* Pput_5298: ATP synthase F1 subcomplex delta subunit [K02113]
* Pput_5299: ATP synthase F0 subcomplex B subunit [K02109]
* Pput_5300: ATP synthase F0 subcomplex C subunit [K02110]
* Pput_5301: ATP synthase F0, A subunit [K02108]

[Compounds on the reference map, across all species]
H2O; ATP; NAD+; NADH; Oxygen; ADP; Orthophosphate; Diphosphate; Succinate; H+; Fumarate; Triphosphate

[Modules complete in this genome]
* Cytochrome c oxidase, cbb3-type (M00156)
* NADH:quinone oxidoreductase, prokaryotes (M00144)
* Succinate dehydrogenase, prokaryotes (M00149)
* Cytochrome bc1 complex respiratory unit (M00151)
* Cytochrome c oxidase, prokaryotes (M00155)
* Cytochrome o ubiquinol oxidase (M00417)
* F-type ATPase, prokaryotes and chloroplasts (M00157)
